Lactobacillus reuteri strain KLR2007 (Tjmoutinho/Lactobacillus): alpha-Linolenic acid metabolism
Organism: Limosilactobacillus reuteri
3 reactions and 1 gene.
The model file names no subsystems; reactions are grouped by the subsystem or pathway that their identifiers have in BiGG, VMH, KEGG or MetaCyc, so a group may be only a fragment of its pathway.

1. rxn07680, EC 1.1.1.211, 1.1.1.35
   NAD + 3-Hydroxy-OPC8-CoA <=> NADH + H+ + 3-Oxo-OPC8-CoA  (cytosol)
   Genes: 1598_._298_._peg_._1288

2. rxn07688, EC 1.1.1.211, 1.1.1.35
   NAD + 3-Hydroxy-OPC4-CoA <=> NADH + H+ + 3-Oxo-OPC4-CoA  (cytosol)
   Genes: 1598_._298_._peg_._1288

3. rxn07684, EC 1.1.1.211, 1.1.1.35
   NAD + 3-Hydroxy-OPC6-CoA <=> NADH + H+ + 3-Oxo-OPC6-CoA  (cytosol)
   Genes: 1598_._298_._peg_._1288